Reactions with no subsystem in Escherichia coli (genome 562.15111) (part 5 of 5)
Subsystem of BiGGr 562_15111, a genome-scale metabolic model of Escherichia coli (genome 562.15111). It holds 581 reactions and 257 genes.

474. Phosphatidate phosphatase (periplasmic, n-C14:1) (__Ecoli_panGEMs__PAPA141pp)
   water + 1,2-ditetradec-7-enoyl-sn-glycerol 3-phosphate -> 1,2-di-(7Z-tetradecenoyl)-sn-glycerol + hydrogenphosphate  (periplasm)
   Genes: MPCEIHND_03662

475. Phospholipase A2 (phosphatidate, n-C14:1) (periplasm) (__Ecoli_panGEMs__PLIPA2A141pp)
   water + 1,2-ditetradec-7-enoyl-sn-glycerol 3-phosphate -> 1-tetradec-7-enoyl-sn-glycerol 3-phosphate + hydron + myristoleate  (periplasm)
   Genes: MPCEIHND_01837

476. Lysophospholipase L1 (2-acylglycerophosphotidate, n-C14:1) (periplasm) (__Ecoli_panGEMs__LPLIPAL1A141pp)
   1-tetradec-7-enoyl-sn-glycerol 3-phosphate + water -> sn-glycerol 3-phosphate(2-) + hydron + myristoleate  (periplasm)
   Genes: MPCEIHND_02853

477. Phospholipase A1 (phosphatidate, n-C14:1) (periplasm) (__Ecoli_panGEMs__PLIPA1A141pp)
   water + 1,2-ditetradec-7-enoyl-sn-glycerol 3-phosphate -> 2-tetradec-7-enoyl-sn-glycerol 3-phosphate + myristoleate  (periplasm)
   Genes: MPCEIHND_01837

478. Phospholipase A1 (phosphatidylglycerol, n-C14:1) (periplasm) (__Ecoli_panGEMs__PLIPA1G141pp)
   water + Phosphatidylglycerol (ditetradec-7-enoyl, n-C14:1) -> 2-Acyl-sn-glycero-3-phosphoglycerol (n-C14:1) + hydron + myristoleate  (periplasm)
   Genes: MPCEIHND_01837

479. Phospholipase A2 (phosphatidylglycerol, n-C14:1) (periplasm) (__Ecoli_panGEMs__PLIPA2G141pp)
   water + Phosphatidylglycerol (ditetradec-7-enoyl, n-C14:1) -> 1-Acyl-sn-glycero-3-phosphoglycerol (n-C14:1) + hydron + myristoleate  (periplasm)
   Genes: MPCEIHND_01837

480. Lysophospholipase L1 (2-acylglycerophosphoglycerol, n-C14:1) (periplasm) (__Ecoli_panGEMs__LPLIPAL1G141pp)
   1-Acyl-sn-glycero-3-phosphoglycerol (n-C14:1) + water -> sn-glycero-3-phosphoglycerol(1-) + hydron + myristoleate  (periplasm)
   Genes: MPCEIHND_02853

481. Phosphatidylglycerol phosphate phosphatase (periplasm, n-C14:1) (__Ecoli_panGEMs__PGPP141pp)
   water + Phosphatidylglycerophosphate (ditetradec-7-enoyl, n-C14:1) -> Phosphatidylglycerol (ditetradec-7-enoyl, n-C14:1) + hydrogenphosphate  (periplasm)
   Genes: MPCEIHND_02778 or MPCEIHND_03662

482. Phosphatidylglycerol phosphate phosphatase (periplasm, n-C16:0) (__Ecoli_panGEMs__PGPP160pp)
   water + Phosphatidylglycerophosphate (dihexadecanoyl, n-C16:0) -> Phosphatidylglycerol (dihexadecanoyl, n-C16:0) + hydrogenphosphate  (periplasm)
   Genes: MPCEIHND_02778 or MPCEIHND_03662

483. Phosphatidylglycerol phosphate phosphatase (periplasm, n-C18:0) (__Ecoli_panGEMs__PGPP180pp)
   water + Phosphatidylglycerophosphate (dioctadecanoyl, n-C18:0) -> Phosphatidylglycerol (dioctadecanoyl, n-C18:0) + hydrogenphosphate  (periplasm)
   Genes: MPCEIHND_02778 or MPCEIHND_03662

484. Lysophospholipase L2 (2-acylglycerophosphotidate, n-C14:1) (__Ecoli_panGEMs__LPLIPAL2A141)
   2-tetradec-7-enoyl-sn-glycerol 3-phosphate + water -> sn-glycerol 3-phosphate(2-) + 2 hydron + myristoleate  (cytosol)
   Genes: MPCEIHND_01841

485. Phosphatidylglycerol synthase (n-C16:0) (__Ecoli_panGEMs__PGSA160)
   CDP-dipalmitoyl-sn-glycerol(2-) + sn-glycerol 3-phosphate(2-) -> cytidine 5'-monophosphate(2-) + hydron + Phosphatidylglycerophosphate (dihexadecanoyl, n-C16:0)  (cytosol)
   Genes: MPCEIHND_04400

486. Phosphatidylglycerol phosphate phosphatase (n-C16:0) (__Ecoli_panGEMs__PGPP160)
   water + Phosphatidylglycerophosphate (dihexadecanoyl, n-C16:0) -> Phosphatidylglycerol (dihexadecanoyl, n-C16:0) + hydrogenphosphate  (cytosol)
   Genes: MPCEIHND_02778 or MPCEIHND_03662

487. Murein crosslinking transpeptidase 1A:(A2pm->D-ala) (periplasm) (__Ecoli_panGEMs__MCTP1App)
   Two linked disacharide pentapeptide murein units (uncrosslinked, middle of chain) -> D-alanine + Two disacharide linked murein units, pentapeptide crosslinked tetrapeptide (A2pm->D-ala) (middle of chain)  (periplasm)
   Genes: (MPCEIHND_02980 and MPCEIHND_02473 and MPCEIHND_01412) or (MPCEIHND_02980 and MPCEIHND_02473 and MPCEIHND_02533)

488. Murein D,D-carboxypeptidase (murein5px4p) (periplasm) (__Ecoli_panGEMs__MDDCP1pp)
   water + Two disacharide linked murein units, pentapeptide crosslinked tetrapeptide (A2pm->D-ala) (middle of chain) -> D-alanine + Two disacharide linked murein units, tetrapeptide corsslinked tetrapeptide (A2pm->D-ala) (middle of chain)  (periplasm)
   Genes: MPCEIHND_02977 or MPCEIHND_01201 or MPCEIHND_03181 or MPCEIHND_00016 or MPCEIHND_02736 or MPCEIHND_00487

489. Murein D,D-endopeptidase (murein4px4p) (periplasm) (__Ecoli_panGEMs__MDDEP1pp)
   water + Two disacharide linked murein units, tetrapeptide corsslinked tetrapeptide (A2pm->D-ala) (middle of chain) -> Two linked disacharide tetrapeptide murein units (uncrosslinked, middle of chain)  (periplasm)
   Genes: MPCEIHND_01201 or MPCEIHND_00329 or MPCEIHND_00136 or MPCEIHND_04077 or MPCEIHND_04289 or MPCEIHND_00177 or MPCEIHND_02736

490. Murein lytic transglycosylase (murein4p4p) (periplasm) (__Ecoli_panGEMs__MLTGY1pp)
   Two linked disacharide tetrapeptide murein units (uncrosslinked, middle of chain) -> 2 N-Acetyl-D-glucosamine(anhydrous)N-Acetylmuramyl-tetrapeptide  (periplasm)
   Genes: MPCEIHND_00977 or MPCEIHND_02384 or MPCEIHND_00837 or MPCEIHND_00724 or MPCEIHND_03571 or MPCEIHND_00613 or MPCEIHND_02596 or MPCEIHND_03485

491. N-Acetyl-D-glucosamine(anhydrous)N-Acetylmuramyl-tetrapeptide amidase (periplasm) (__Ecoli_panGEMs__AGM4PApp)
   N-Acetyl-D-glucosamine(anhydrous)N-Acetylmuramyl-tetrapeptide + water -> L-alanine-D-glutamate-meso-2,6-diaminoheptanedioate-D-alanine + N-Acetyl-D-glucosamine(anhydrous)N-Acetylmuramic acid  (periplasm)
   Genes: MPCEIHND_00841 or MPCEIHND_02204 or MPCEIHND_00492 or MPCEIHND_03225

492. Tetrapeptide L,D-carboxypeptidase (periplasm) (__Ecoli_panGEMs__4PCPpp)
   L-alanine-D-glutamate-meso-2,6-diaminoheptanedioate-D-alanine + water -> L-alanine-D-glutamate-meso-2,6-diaminoheptanedioate + D-alanine  (periplasm)
   Genes: MPCEIHND_00177

493. N-Acetyl-D-glucosamine(anhydrous)N-Acetylmuramyl-tetrapeptide L,D-carboxypeptidase (periplasmic) (__Ecoli_panGEMs__AGM4PCPpp)
   N-Acetyl-D-glucosamine(anhydrous)N-Acetylmuramyl-tetrapeptide + water -> D-alanine + N-Acetyl-D-glucosamine(anhydrous)N-Acetylmuramyl-tripeptide  (periplasm)
   Genes: MPCEIHND_00177

494. N-Acetyl-D-glucosamine(anhydrous)N-Acetylmuramyl-tripeptide amidase (periplasm) (__Ecoli_panGEMs__AGM3PApp)
   N-Acetyl-D-glucosamine(anhydrous)N-Acetylmuramyl-tripeptide + water -> L-alanine-D-glutamate-meso-2,6-diaminoheptanedioate + N-Acetyl-D-glucosamine(anhydrous)N-Acetylmuramic acid  (periplasm)
   Genes: MPCEIHND_02204 or MPCEIHND_00492 or MPCEIHND_00841 or MPCEIHND_03225

495. Murein L,D-carboxypeptidase (murein4p4p) (periplasm) (__Ecoli_panGEMs__MLDCP1Bpp)
   water + Two linked disacharide tetrapeptide murein units (uncrosslinked, middle of chain) -> D-alanine + Two linked disacharide tetrapeptide and tripeptide murein units (uncrosslinked, middle of chain)  (periplasm)
   Genes: MPCEIHND_03283 or MPCEIHND_04470 or MPCEIHND_03501 or MPCEIHND_04103 or MPCEIHND_03161

496. Murein L,D-carboxypeptidase (murein4p3p) (periplasm) (__Ecoli_panGEMs__MLDCP2Bpp)
   water + Two linked disacharide tetrapeptide and tripeptide murein units (uncrosslinked, middle of chain) -> D-alanine + Two linked disacharide tripeptide murein units (uncrosslinked, middle of chain)  (periplasm)
   Genes: MPCEIHND_03501 or MPCEIHND_03161 or MPCEIHND_04470 or MPCEIHND_04103 or MPCEIHND_03283

497. Murein lytic transglycosylase (murein3p3p) (periplasm) (__Ecoli_panGEMs__MLTGY3pp)
   Two linked disacharide tripeptide murein units (uncrosslinked, middle of chain) -> 2 N-Acetyl-D-glucosamine(anhydrous)N-Acetylmuramyl-tripeptide  (periplasm)
   Genes: MPCEIHND_02384 or MPCEIHND_00837 or MPCEIHND_00724 or MPCEIHND_03571 or MPCEIHND_00977 or MPCEIHND_00613 or MPCEIHND_02596 or MPCEIHND_03485

498. Murein lytic transglycosylase (murein4p3p) (periplasm) (__Ecoli_panGEMs__MLTGY2pp)
   Two linked disacharide tetrapeptide and tripeptide murein units (uncrosslinked, middle of chain) -> N-Acetyl-D-glucosamine(anhydrous)N-Acetylmuramyl-tripeptide + N-Acetyl-D-glucosamine(anhydrous)N-Acetylmuramyl-tetrapeptide  (periplasm)
   Genes: MPCEIHND_00977 or MPCEIHND_02384 or MPCEIHND_00837 or MPCEIHND_00724 or MPCEIHND_03571 or MPCEIHND_00613 or MPCEIHND_02596 or MPCEIHND_03485

499. Murein L,D-carboxypeptidase (murein5px4p) (periplasm) (__Ecoli_panGEMs__MLDCP1App)
   water + Two disacharide linked murein units, pentapeptide crosslinked tetrapeptide (A2pm->D-ala) (middle of chain) -> D-alanyl-D-alanine zwitterion + Two disacharide linked murein units, tripeptide crosslinked tetrapeptide (A2pm->D-ala) (middle of chain)  (periplasm)
   Genes: MPCEIHND_03283 or MPCEIHND_04470 or MPCEIHND_03501 or MPCEIHND_04103 or MPCEIHND_03161

500. Murein D,D-endopeptidase (murein3px4p) (periplasm) (__Ecoli_panGEMs__MDDEP2pp)
   water + Two disacharide linked murein units, tripeptide crosslinked tetrapeptide (A2pm->D-ala) (middle of chain) -> Two linked disacharide tetrapeptide and tripeptide murein units (uncrosslinked, middle of chain)  (periplasm)
   Genes: MPCEIHND_01201 or MPCEIHND_00329 or MPCEIHND_00136 or MPCEIHND_04077 or MPCEIHND_04289 or MPCEIHND_00177 or MPCEIHND_02736

501. Murein D,D-endopeptidase (murein5px4p) (periplasm) (__Ecoli_panGEMs__MDDEP3pp)
   water + Two disacharide linked murein units, pentapeptide crosslinked tetrapeptide (A2pm->D-ala) (middle of chain) -> Two linked disacharide pentapeptide and tetrapeptide murein units (uncrosslinked, middle of chain)  (periplasm)
   Genes: MPCEIHND_01201 or MPCEIHND_00329 or MPCEIHND_00136 or MPCEIHND_00177 or MPCEIHND_02736 or MPCEIHND_04077 or MPCEIHND_04289

502. Murein D,D-carboxypeptidase (murein5p4p) (periplasm) (__Ecoli_panGEMs__MDDCP4pp)
   water + Two linked disacharide pentapeptide and tetrapeptide murein units (uncrosslinked, middle of chain) -> D-alanine + Two linked disacharide tetrapeptide murein units (uncrosslinked, middle of chain)  (periplasm)
   Genes: MPCEIHND_02977 or MPCEIHND_01201 or MPCEIHND_03181 or MPCEIHND_00016 or MPCEIHND_00487 or MPCEIHND_02736

503. Murein crosslinking transpeptidase 1A:(A2pm->D-ala) (periplasm) (__Ecoli_panGEMs__MCTP2App)
   Three linked disacharide pentapeptide murein units (uncrosslinked, middle of chain) -> 2 D-alanine + Three disacharide linked murein units (pentapeptide crosslinked tetrapeptide (A2pm->D-ala) tetrapeptide corsslinked tetrapeptide (A2pm->D-ala)) (middle of chain)  (periplasm)
   Genes: (MPCEIHND_02980 and MPCEIHND_02473 and MPCEIHND_01412) or (MPCEIHND_02980 and MPCEIHND_02473 and MPCEIHND_02533)

504. Murein D,D-carboxypeptidase (murein5px4px4p) (periplasm) (__Ecoli_panGEMs__MDDCP2pp)
   water + Three disacharide linked murein units (pentapeptide crosslinked tetrapeptide (A2pm->D-ala) tetrapeptide corsslinked tetrapeptide (A2pm->D-ala)) (middle of chain) -> D-alanine + Three disacharide linked murein units (tetrapeptide crosslinked tetrapeptide (A2pm->D-ala) & tetrapeptide corsslinked tetrapeptide (A2pm->D-ala)) (middle of chain)  (periplasm)
   Genes: MPCEIHND_02977 or MPCEIHND_01201 or MPCEIHND_03181 or MPCEIHND_00016 or MPCEIHND_00487 or MPCEIHND_02736

505. Murein D,D-endopeptidase (murein4px4px4p) (periplasm) (__Ecoli_panGEMs__MDDEP4pp)
   water + Three disacharide linked murein units (tetrapeptide crosslinked tetrapeptide (A2pm->D-ala) & tetrapeptide corsslinked tetrapeptide (A2pm->D-ala)) (middle of chain) -> Three disacharide linked murein units (tetrapeptide crosslinked tetrapeptide (A2pm->D-ala), one uncrosslinked tetrapaptide) (middle of chain)  (periplasm)
   Genes: MPCEIHND_01201 or MPCEIHND_00329 or MPCEIHND_00136 or MPCEIHND_02736 or MPCEIHND_00177 or MPCEIHND_04077 or MPCEIHND_04289

506. Murein lytic transglycosylase (murein4px4p4p) (periplasm) (__Ecoli_panGEMs__MLTGY4pp)
   Three disacharide linked murein units (tetrapeptide crosslinked tetrapeptide (A2pm->D-ala), one uncrosslinked tetrapaptide) (middle of chain) -> N-Acetyl-D-glucosamine(anhydrous)N-Acetylmuramyl-tetrapeptide + Two disacharide linked murein units, tetrapeptide corsslinked tetrapeptide (A2pm->D-ala) (middle of chain)  (periplasm)
   Genes: MPCEIHND_02384 or MPCEIHND_00837 or MPCEIHND_00724 or MPCEIHND_03571 or MPCEIHND_00977 or MPCEIHND_00613 or MPCEIHND_02596 or MPCEIHND_03485

507. Murein crosslinking transpeptidase 1B:(A2pm->A2pm) (periplasm) (__Ecoli_panGEMs__MCTP1Bpp)
   Two linked disacharide pentapeptide murein units (uncrosslinked, middle of chain) -> D-alanyl-D-alanine zwitterion + Two disacharide linked murein units, pentapeptide corsslinked tripeptide (A2pm->A2pm) (middle of chain)  (periplasm)
   Genes: MPCEIHND_04103 or MPCEIHND_03283

508. Murein L,D-carboxypeptidase (murein5px3p) (periplasm) (__Ecoli_panGEMs__MLDCP3App)
   water + Two disacharide linked murein units, pentapeptide corsslinked tripeptide (A2pm->A2pm) (middle of chain) -> D-alanyl-D-alanine zwitterion + Two disacharide linked murein units, tripeptide crosslinked tripeptide (A2pm->A2pm) (middle of chain)  (periplasm)
   Genes: MPCEIHND_03283 or MPCEIHND_04470 or MPCEIHND_03501 or MPCEIHND_04103 or MPCEIHND_03161

509. Murein L,D-endopeptidase (murein3px3p) (periplasm) (__Ecoli_panGEMs__MLDEP1pp)
   water + Two disacharide linked murein units, tripeptide crosslinked tripeptide (A2pm->A2pm) (middle of chain) -> Two linked disacharide tripeptide murein units (uncrosslinked, middle of chain)  (periplasm)
   Genes: MPCEIHND_00329

510. Murein L,D-endopeptidase (murein5px3p) (periplasm) (__Ecoli_panGEMs__MLDEP2pp)
   water + Two disacharide linked murein units, pentapeptide corsslinked tripeptide (A2pm->A2pm) (middle of chain) -> Two linked disacharide pentapeptide and tripeptide murein units (uncrosslinked, middle of chain)  (periplasm)
   Genes: MPCEIHND_00329

511. Murein D,D-carboxypeptidase (murein5p3p) (periplasm) (__Ecoli_panGEMs__MDDCP5pp)
   water + Two linked disacharide pentapeptide and tripeptide murein units (uncrosslinked, middle of chain) -> D-alanine + Two linked disacharide tetrapeptide and tripeptide murein units (uncrosslinked, middle of chain)  (periplasm)
   Genes: MPCEIHND_02977 or MPCEIHND_01201 or MPCEIHND_03181 or MPCEIHND_00016 or MPCEIHND_00487 or MPCEIHND_02736

512. DsbC:glutathione thiotransferase (__Ecoli_panGEMs__DSBCGT)
   Protein disulfide isomerase II (oxidized) + 2 glutathionate(1-) -> Protein disulfide isomerase II (reduced) + glutathione disulfide(2-)  (periplasm)
   Genes: MPCEIHND_00909

513. DsbG:glutathione thiotransferase (__Ecoli_panGEMs__DSBGGT)
   Periplasmic disulfide isomerase/thiol-disulphide oxidase (oxidized) + 2 glutathionate(1-) -> Periplasmic disulfide isomerase/thiol-disulphide oxidase (reduced) + glutathione disulfide(2-)  (periplasm)
   Genes: MPCEIHND_02950

514. Phospholipase A2 (phosphatidylethanolamine, n-C14:1) (periplasm) (__Ecoli_panGEMs__PLIPA2E141pp)
   water + Phosphatidylethanolamine (ditetradec-7-enoyl, n-C14:1) -> 1-Acyl-sn-glycero-3-phosphoethanolamine (n-C14:1) + hydron + myristoleate  (periplasm)
   Genes: MPCEIHND_01837

515. Lysophospholipase L1 (2-acylglycerophosphoethanolamine, n-C14:1) (periplasm) (__Ecoli_panGEMs__LPLIPAL1E141pp)
   1-Acyl-sn-glycero-3-phosphoethanolamine (n-C14:1) + water -> glycerophosphatidylethanolamine + hydron + myristoleate  (periplasm)
   Genes: MPCEIHND_02853

516. Phospholipase A2 (phosphatidylethanolamine, n-C18:1) (periplasm) (__Ecoli_panGEMs__PLIPA2E181pp)
   water + Phosphatidylethanolamine (dioctadec-11-enoyl, n-C18:1) -> 1-Acyl-sn-glycero-3-phosphoethanolamine (n-C18:1) + hydron + oleate  (periplasm)
   Genes: MPCEIHND_01837

517. Lysophospholipase L1 (2-acylglycerophosphoethanolamine, n-C18:1) (periplasm) (__Ecoli_panGEMs__LPLIPAL1E181pp)
   1-Acyl-sn-glycero-3-phosphoethanolamine (n-C18:1) + water -> glycerophosphatidylethanolamine + hydron + oleate  (periplasm)
   Genes: MPCEIHND_02853

518. Phospholipase A2 (phosphatidylethanolamine, n-C14:0) (periplasm) (__Ecoli_panGEMs__PLIPA2E140pp)
   water + Phosphatidylethanolamine (ditetradecanoyl, n-C14:0) -> 1-myristoyl-sn-glycero-3-phosphoethanolamine zwitterion + hydron + tetradecanoate  (periplasm)
   Genes: MPCEIHND_01837

519. Murein D,D-carboxypeptidase (murein5p5p) (periplasm) (__Ecoli_panGEMs__MDDCP3pp)
   water + Two linked disacharide pentapeptide murein units (uncrosslinked, middle of chain) -> D-alanine + Two linked disacharide pentapeptide and tetrapeptide murein units (uncrosslinked, middle of chain)  (periplasm)
   Genes: MPCEIHND_02977 or MPCEIHND_01201 or MPCEIHND_03181 or MPCEIHND_00016 or MPCEIHND_00487 or MPCEIHND_02736

520. N-Acetyl-D-glucosamine(anhydrous)N-Acetylmuramyl-tetrapeptide beta -1,4-N-acetylglucosaminidase (__Ecoli_panGEMs__AGM4PH)
   N-Acetyl-D-glucosamine(anhydrous)N-Acetylmuramyl-tetrapeptide + water -> N-acetyl-D-glucosamine + 1,6-anhydrous-N-Acetylmuramyl-tetrapeptide  (cytosol)
   Genes: MPCEIHND_03495

521. Anhydrous-N-Acetylmuramyl-tetrapeptide L,D-carboxypeptidase (__Ecoli_panGEMs__AM4PCP)
   1,6-anhydrous-N-Acetylmuramyl-tetrapeptide + water -> D-alanine + 1,6-anhydrous-N-Acetylmuramyl-tripeptide  (cytosol)
   Genes: MPCEIHND_03570

522. Anhydrous-N-Acetylmuramyl-tetrapeptide amidase (__Ecoli_panGEMs__AM4PA)
   1,6-anhydrous-N-Acetylmuramyl-tetrapeptide + water -> L-alanine-D-glutamate-meso-2,6-diaminoheptanedioate-D-alanine + 1,6-anhydro-N-acetyl-beta-muramate  (cytosol)
   Genes: MPCEIHND_02498

523. Murein L,D-carboxypeptidase (murein5p5p) (periplasm) (__Ecoli_panGEMs__MLDCP2App)
   water + Two linked disacharide pentapeptide murein units (uncrosslinked, middle of chain) -> D-alanyl-D-alanine zwitterion + Two linked disacharide pentapeptide and tripeptide murein units (uncrosslinked, middle of chain)  (periplasm)
   Genes: MPCEIHND_03501 or MPCEIHND_04103 or MPCEIHND_03161 or MPCEIHND_03283 or MPCEIHND_04470

524. Phosphatidylglycerol phosphate phosphatase (periplasm, n-C14:0) (__Ecoli_panGEMs__PGPP120pp)
   water + Phosphatidylglycerophosphate (didodecanoyl, n-C12:0) -> Phosphatidylglycerol (didodecanoyl, n-C12:0) + hydrogenphosphate  (periplasm)
   Genes: MPCEIHND_02778 or MPCEIHND_03662

525. Phosphatidylglycerol phosphate phosphatase (periplasm, n-C18:1) (__Ecoli_panGEMs__PGPP181pp)
   water + Phosphatidylglycerophosphate (dioctadec-11-enoyl, n-C18:1) -> Phosphatidylglycerol (dioctadec-11-enoyl, n-C18:1) + hydrogenphosphate  (periplasm)
   Genes: MPCEIHND_02778 or MPCEIHND_03662

526. Lysophospholipase L2 (2-acylglycerophosphoglycerol, n-C14:0) (__Ecoli_panGEMs__LPLIPAL2G140)
   2-Acyl-sn-glycero-3-phosphoglycerol (n-C14:0) + water -> sn-glycero-3-phosphoglycerol(1-) + hydron + tetradecanoate  (cytosol)
   Genes: MPCEIHND_01841

527. Lysophospholipase L2 (2-acylglycerophosphoglycerol, n-C16:0) (__Ecoli_panGEMs__LPLIPAL2G160)
   2-Acyl-sn-glycero-3-phosphoglycerol (n-C16:0) + water -> sn-glycero-3-phosphoglycerol(1-) + hydron + hexadecanoate  (cytosol)
   Genes: MPCEIHND_01841

528. Lysophospholipase L2 (2-acylglycerophosphoglycerol, n-C12:0) (__Ecoli_panGEMs__LPLIPAL2G120)
   2-Acyl-sn-glycero-3-phosphoglycerol (n-C12:0) + water -> dodecanoate + sn-glycero-3-phosphoglycerol(1-) + hydron  (cytosol)
   Genes: MPCEIHND_01841

529. Phosphoethanolamine transferase (c-C16:1) (__Ecoli_panGEMs__PETNT161pp)
   (Kdo)2-lipid A(6-) (E. coli) + Phosphatidylethanolamine (dihexadec-9enoyl, n-C16:1) -> 1,2-di-palmitoleoyl-2-sn-glycerol + Phosphoethanolamine KDO(2)-lipid (A)  (periplasm)
   Genes: MPCEIHND_01567

530. Phosphatidylserine syntase (n-C16:0) (__Ecoli_panGEMs__PSSA160)
   CDP-dipalmitoyl-sn-glycerol(2-) + L-serine -> cytidine 5'-monophosphate(2-) + hydron + Phosphatidylserine (dihexadecanoyl, n-C16:0)  (cytosol)
   Genes: MPCEIHND_00640

531. Phosphatidylglycerol phosphate phosphatase (periplasm, n-C16:1) (__Ecoli_panGEMs__PGPP161pp)
   water + Phosphatidylglycerophosphate (dihexadec-9-enoyl, n-C16:1) -> Phosphatidylglycerol (dihexadec-9-enoyl, n-C16:1) + hydrogenphosphate  (periplasm)
   Genes: MPCEIHND_02778 or MPCEIHND_03662

532. Phospholipase A1 (phosphatidylethanolamine, n-C14:1) (periplasm) (__Ecoli_panGEMs__PLIPA1E141pp)
   water + Phosphatidylethanolamine (ditetradec-7-enoyl, n-C14:1) -> 2-Acyl-sn-glycero-3-phosphoethanolamine (n-C14:1) + hydron + myristoleate  (periplasm)
   Genes: MPCEIHND_01837

533. Lysophospholipase L2 (2-acylglycerophosphoethanolamine, n-C12:0) (__Ecoli_panGEMs__LPLIPAL2E120)
   2-Acyl-sn-glycero-3-phosphoethanolamine (n-C12:0) + water -> dodecanoate + glycerophosphatidylethanolamine + hydron  (cytosol)
   Genes: MPCEIHND_01841

534. Phospholipase A2 (phosphatidylethanolamine, n-C12:0) (periplasm) (__Ecoli_panGEMs__PLIPA2E120pp)
   water + Phosphatidylethanolamine (didodecanoyl, n-C12:0) -> PE(12:0/0:0) + dodecanoate + hydron  (periplasm)
   Genes: MPCEIHND_01837

535. Lysophospholipase L2 (2-acylglycerophosphotidate, n-C12:0) (__Ecoli_panGEMs__LPLIPAL2A120)
   2-dodecanoyl-sn-glycerol 3-phosphate + water -> dodecanoate + sn-glycerol 3-phosphate(2-) + 2 hydron  (cytosol)
   Genes: MPCEIHND_01841

536. Phospholipase A2 (phosphatidylethanolamine, n-C16:1) (periplasm) (__Ecoli_panGEMs__PLIPA2E161pp)
   water + Phosphatidylethanolamine (dihexadec-9enoyl, n-C16:1) -> 1-Acyl-sn-glycero-3-phosphoethanolamine (n-C16:1) + hydron + palmitoleate  (periplasm)
   Genes: MPCEIHND_01837

537. Lysophospholipase L1 (2-acylglycerophosphoethanolamine, n-C16:1) (periplasm) (__Ecoli_panGEMs__LPLIPAL1E161pp)
   1-Acyl-sn-glycero-3-phosphoethanolamine (n-C16:1) + water -> glycerophosphatidylethanolamine + hydron + palmitoleate  (periplasm)
   Genes: MPCEIHND_02853

538. Lysophospholipase L2 (2-acylglycerophosphotidate, n-C14:0) (__Ecoli_panGEMs__LPLIPAL2A140)
   2-tetradecanoyl-sn-glycerol 3-phosphate + water -> sn-glycerol 3-phosphate(2-) + 2 hydron + tetradecanoate  (cytosol)
   Genes: MPCEIHND_01841

539. Lysophospholipase L2 (2-acylglycerophosphotidate, n-C16:0) (__Ecoli_panGEMs__LPLIPAL2A160)
   2-hexadecanoyl-sn-glycerol 3-phosphate + water -> sn-glycerol 3-phosphate(2-) + 2 hydron + hexadecanoate  (cytosol)
   Genes: MPCEIHND_01841

540. Lysophospholipase L2 (2-acylglycerophosphotidate, n-C16:1) (__Ecoli_panGEMs__LPLIPAL2A161)
   2-hexadec-9-enoyl-sn-glycerol 3-phosphate + water -> sn-glycerol 3-phosphate(2-) + 2 hydron + palmitoleate  (cytosol)
   Genes: MPCEIHND_01841

541. Lysophospholipase L2 (2-acylglycerophosphotidate, n-C18:0) (__Ecoli_panGEMs__LPLIPAL2A180)
   2-octadecanoyl-sn-glycerol 3-phosphate + water -> sn-glycerol 3-phosphate(2-) + 2 hydron + octadecanoate  (cytosol)
   Genes: MPCEIHND_01841

542. Lysophospholipase L2 (2-acylglycerophosphotidate, n-C18:1) (__Ecoli_panGEMs__LPLIPAL2A181)
   2-octadec-11-enoyl-sn-glycerol 3-phosphate + water -> sn-glycerol 3-phosphate(2-) + 2 hydron + oleate  (cytosol)
   Genes: MPCEIHND_01841

543. Cyclic pyranopterin monophosphate synthase (__Ecoli_panGEMs__CPMPS)
   GTP(4-) + water -> Cyclic pyranopterin monophosphate + diphosphate(3-)  (cytosol)
   Genes: MPCEIHND_03123 and MPCEIHND_03121

544. Lipoate-ATP adenylate transferase (__Ecoli_panGEMs__LIPATPT)
   ATP(4-) + (R)-lipoic acid -> Lipoyl-AMP + diphosphate(3-)  (cytosol)
   Genes: MPCEIHND_02377

545. Lipoyl-adenylate protein ligase (__Ecoli_panGEMs__LIPAMPL)
   Lipoyl-AMP -> adenosine 5'-monophosphate(2-) + Lipoate (protein bound)  (cytosol)
   Genes: MPCEIHND_02377

546. 1-O-Methyl-Beta-D-glucuronidase (__Ecoli_panGEMs__METGLCUR)
   water + 1-O-methyl-Beta-D-glucuronate -> D-glucopyranuronate + methanol  (cytosol)
   Genes: MPCEIHND_04038

547. Enterochelin Esterase (Fe containing) (__Ecoli_panGEMs__FEENTERES)
   Fe-enterobactin + water -> 2-3-dihydroxybenzoylserine trimer-Fe-III  (cytosol)
   Genes: MPCEIHND_02926

548. Fe(III)-(2,3-dihydroxybenzoylserine)3 reductase via NADPH (__Ecoli_panGEMs__FE3DHBZS3R)
   2 2-3-dihydroxybenzoylserine trimer-Fe-III + NADPH(4-) -> 2 2-3-dihydroxybenzoylserine trimer + 2 iron(2+) + 3 hydron + NADP(3-)  (cytosol)
   Genes: MPCEIHND_01090

549. tellurite methyltransferase (TEO2M)
   (S)-S-adenosyl-L-methionine + tellurite -> S-adenosyl-L-homocysteine zwitterion + methanetelluronate(1-)  (cytosol)
   Genes: MPCEIHND_03809

550. Phospho-AI-2 isomerase (__Ecoli_panGEMs__PAI2I)
   (2S)-2-hydroxy-3,4-diketopentyl phosphate(2-) -> 3-hydroxy-5-phosphonooxypentane-2,4-dione  (cytosol)
   Genes: MPCEIHND_03915

551. ?-D-xyloside xylohydrolase (__Ecoli_panGEMs__XYHDL)
   water + Isoprimeverose -> D-glucopyranose + D-xylopyranose  (cytosol)
   Genes: MPCEIHND_01680

552. Phosphoethanolamine transferase (c-C16:1) (__Ecoli_panGEMs__PETNT181pp)
   (Kdo)2-lipid A(6-) (E. coli) + Phosphatidylethanolamine (dioctadec-11-enoyl, n-C18:1) -> 1,2-di-[(11Z)-octadecenoyl]glycerol + Phosphoethanolamine KDO(2)-lipid (A)  (periplasm)
   Genes: MPCEIHND_01567

553. Acid phosphatase (FMN) (__Ecoli_panGEMs__ACP1p)
   FMN + water -> hydrogenphosphate + riboflavin  (periplasm)
   Genes: MPCEIHND_02744

554. 2-hydroxycyclohepta-1,4,6-triene-1-carboxyl-CoA thioesterase (__Ecoli_panGEMs__2HPTCOAT)
   2-hydroxycyclohepta-1,4,6-triene-1-carboxyl-CoA + water -> 2-hydroxycyclohepta-1,4,6-triene-1-carboxylate + coenzyme A(4-)  (cytosol)
   Genes: MPCEIHND_03758

555. cyclic bis(3'->5')diguanylate 3'-guanylylhydrolase (__Ecoli_panGEMs__R08991)
   Ecoli_panGEMs__C16463 + water -> pGpG(3-)  (cytosol)
   Genes: MPCEIHND_04246 and MPCEIHND_03175 and MPCEIHND_00178 and MPCEIHND_00451 and MPCEIHND_01549 and MPCEIHND_02083 and MPCEIHND_02084 and MPCEIHND_02816 and MPCEIHND_03545

556. S-adenosyl-L-methionine:tRNA 5-(aminomethyl)-2-thiouridylate N-methyltransferase (__Ecoli_panGEMs__R00601)
   Ecoli_panGEMs__C11478 + (S)-S-adenosyl-L-methionine -> Ecoli_panGEMs__C04728 + S-adenosyl-L-homocysteine zwitterion  (cytosol)
   Genes: MPCEIHND_00325

557. 6-carboxy-5,6,7,8-tetrahydropterin ammonia-lyase (__Ecoli_panGEMs__R10002)
   Ecoli_panGEMs__cph4 -> 7-carboxylato-7-deazaguanine + Ecoli_panGEMs__nh4  (cytosol)
   Genes: MPCEIHND_00800

558. acyl-CoA:L-glutamine N-acyltransferase (__Ecoli_panGEMs__R00577)
   Ecoli_panGEMs__acoa + L-glutamine -> Ecoli_panGEMs__C02716 + coenzyme A(4-)  (cytosol)
   Genes: MPCEIHND_00869

559. N4-acetylcytidine amidohydrolase (__Ecoli_panGEMs__R12635)
   Ecoli_panGEMs__C22293 + water -> acetate + cytidine  (cytosol)
   Genes: MPCEIHND_00916

560. peptidylproline cis-trans-isomerase (__Ecoli_panGEMs__R04273)
   Ecoli_panGEMs__C03798 -> Ecoli_panGEMs__C03633  (cytosol)
   Genes: MPCEIHND_01361 and MPCEIHND_01378 and MPCEIHND_01792 and MPCEIHND_02252 and MPCEIHND_02418 and MPCEIHND_02882

561. ferrocytochrome-c:hydrogen-peroxide oxidoreductase (__Ecoli_panGEMs__CCP)
   2 Ecoli_panGEMs__focytcc553 + Ecoli_panGEMs__h2o2 -> 2 Ecoli_panGEMs__ficytc + 2 water  (cytosol)
   Genes: MPCEIHND_01538

562. [Wnt]-O-(9Z)-hexadec-9-enoyl-L-serine acylhydrolase (__Ecoli_panGEMs__R11202)
   Ecoli_panGEMs__C21171 + water -> Ecoli_panGEMs__C08362 + Ecoli_panGEMs__C21172  (cytosol)
   Genes: MPCEIHND_02228 and MPCEIHND_03026

563. dolichyl beta-D-glucosyl-phosphate:alpha-D-Glc-(1->3)-alpha-D-Glc-(1->3)-alpha-D-Man-(1->2)-alpha-D-Man-(1->2)-alpha-D-Man-(1->3)-[alpha-D-Man-(1->2)-alpha-D-Man-(1->3)-[alpha-D-Man-(1->2)-alpha-D-Man-(1->6)]-alpha-D-Man-(1->6)]-beta-D-Man-(1->4)-beta-D-GlcNAc-(1->4)-alpha-D-GlcNAc-diphosphodolichol alpha-1,2-glucosyltransferase (configuration-retaining) (__Ecoli_panGEMs__R06264)
   Ecoli_panGEMs__G10599 + Ecoli_panGEMs__G10618 -> Ecoli_panGEMs__G00008 + Ecoli_panGEMs__G10622  (cytosol)
   Genes: MPCEIHND_02721

564. CDP-diacylglycerol:phosphatidylglycerol diacylglycerolphosphotransferase (CMP-forming) (__Ecoli_panGEMs__R02030)
   Ecoli_panGEMs__cdpdag_cho + Ecoli_panGEMs__pglyc_cho -> Ecoli_panGEMs__clpn_cho + cytidine 5'-monophosphate(2-)  (cytosol)
   Genes: MPCEIHND_03436

565. glutathione gamma-glutamyl cyclotransferase (5-oxo-L-proline producing) (__Ecoli_panGEMs__GGCLUT2)
   glutathionate(1-) -> Ecoli_panGEMs__5oxpro + L-cysteinylglycine zwitterion  (cytosol)
   Genes: MPCEIHND_03601

566. 2-O-(alpha-D-mannosyl)-3-phosphoglycerate phosphohydrolase (__Ecoli_panGEMs__R05790)
   Ecoli_panGEMs__C11516 + water -> Ecoli_panGEMs__manglyc + hydrogenphosphate  (cytosol)
   Genes: MPCEIHND_04437

567. ATP:D-ribulose 5-phosphotransferase (__Ecoli_panGEMs__RBK_Dr)
   ATP(4-) + D-ribulose -> ADP(3-) + D-ribulose 5-phosphate(2-)  (cytosol)
   Genes: MPCEIHND_00095

568. Ferrichrome Fe(III)-loading reaction (spontaneous) (__Ecoli_panGEMs__FECRMexs)
   iron(3+) + Ferrichrome minus Fe(III) -> Ferrichrome  (extracellular space)
   Genes: none (spontaneous)

569. Aerobactin Fe-loading reaction (spontaneous) (__Ecoli_panGEMs__ARBTNexs)
   aerobactinate(3-) + iron(3+) -> Aerobactin  (extracellular space)
   Genes: none (spontaneous)

570. Ferroxamine Fe3-loading reaction (spontaneous) (__Ecoli_panGEMs__FEOXAMexs)
   iron(3+) + Ferroxamine minus Fe(3) -> Generic ferrioxamine-Fe-III  (extracellular space)
   Genes: none (spontaneous)

571. Enterobactin Fe(III) binding (spontaneous) (__Ecoli_panGEMs__FEENTERexs)
   enterobactin + iron(3+) -> Fe-enterobactin  (extracellular space)
   Genes: none (spontaneous)

572. Fe(III) hydroxamate Fe-loading reaction (spontaneaous) (__Ecoli_panGEMs__FE3HOXexs)
   iron(3+) + Fe(III)hydoxamate, unloaded -> Fe(III)hydroxamate  (extracellular space)
   Genes: none (spontaneous)

573. Coprogen Fe-loading reaction (spontaneaous) (__Ecoli_panGEMs__CPGNexs)
   Coprogen unloaded (no Fe(III)) + iron(3+) -> Coprogen  (extracellular space)
   Genes: none (spontaneous)

574. Dicitrate Fe(III) binding (spontaneous) (__Ecoli_panGEMs__FE3DCITexs)
   2 citrate(3-) + iron(3+) -> Fe(III)dicitrate  (extracellular space)
   Genes: none (spontaneous)

575. O16 antigen polymerase (periplasm) (__Ecoli_panGEMs__O16AP1pp)
   2 O16 antigen undecaprenyl diphosphate -> hydron + (O16 antigen)x2 undecaprenyl diphosphate + ditrans,polycis-undecaprenyl diphosphate(3-)  (periplasm)
   Genes: GAP

576. O16 antigen polymerase (periplasm) (__Ecoli_panGEMs__O16AP2pp)
   (O16 antigen)x2 undecaprenyl diphosphate + O16 antigen undecaprenyl diphosphate -> hydron + (O16 antigen)x3 undecaprenyl diphosphate + ditrans,polycis-undecaprenyl diphosphate(3-)  (periplasm)
   Genes: GAP

577. O16 antigen polymerase (periplasm) (__Ecoli_panGEMs__O16AP3pp)
   (O16 antigen)x3 undecaprenyl diphosphate + O16 antigen undecaprenyl diphosphate -> hydron + (O16 antigen)x4 undecaprenyl diphosphate + ditrans,polycis-undecaprenyl diphosphate(3-)  (periplasm)
   Genes: GAP

578. O16 anitgen (x4) ligase (periplasm) (__Ecoli_panGEMs__O16A4Lpp)
   Core oligosaccharide lipid A + (O16 antigen)x4 undecaprenyl diphosphate -> hydron + (O16 antigen)x4 core oligosaccharide lipid A + ditrans,polycis-undecaprenyl diphosphate(3-)  (periplasm)
   Genes: GAP

579. aconitase (half-reaction A, Citrate hydro-lyase) (ACONTa_1)
   citrate(3-) <-> cis-aconitate(3-) + water  (cytosol)
   Genes: MPCEIHND_02506 or MPCEIHND_03660

580. Fe-enterobactin reduction via nadph (__Ecoli_panGEMs__FEENTERR4)
   2 Fe-enterobactin + NADPH(4-) -> 2 enterobactin + 2 iron(2+) + hydron + NADP(3-)  (cytosol)
   Genes: MPCEIHND_01090

581. Ferric-dicitrate reductase via nadph (__Ecoli_panGEMs__FE3DCITR5)
   2 Fe(III)dicitrate + NADPH(4-) -> 4 citrate(3-) + 2 iron(2+) + hydron + NADP(3-)  (cytosol)
   Genes: MPCEIHND_01090